One subsystem of ecModel_batch (SysBioChalmers/EnzymeConstrained_humanModels), a genome-scale metabolic model of Homo sapiens: 113 reactions and 39 genes.

1. (No1)
   histidine [cytosol] + 0.00011201 prot_P20711 [extracellular] → CO2 [cytosol] + histamine [cytosol]
   Genes: DDC

2. (No1)
   histamine [cytosol] + SAM [cytosol] + 5.008e-05 prot_P50135 [extracellular] → N-methylhistamine [cytosol] + SAH [cytosol]
   Genes: HNMT

3. (arm)
   H2O + N-methylhistamine + O2 → pmet_HMR_4430  (cytosol)
   Genes: MAOB or AOC3 or MAOA

4. (No1)
   5.144e-05 prot_P27338 [extracellular] + pmet_HMR_4430 [cytosol] → H2O2 [cytosol] + methylimidazole-acetaldehyde [cytosol] + NH3 [cytosol]
   Genes: MAOB

5. (arm)
   H2O + methylimidazole-acetaldehyde + NAD+ → pmet_HMR_4431  (cytosol)
   Genes: ALDH3B1 or ALDH3A1

6. (No1)
   6.132e-06 prot_P43353 [extracellular] + pmet_HMR_4431 [cytosol] → H+ [cytosol] + methylimidazoleacetic acid [cytosol] + NADH [cytosol]
   Genes: ALDH3B1

7. (No2)
   6.132e-06 prot_P30838 [extracellular] + pmet_HMR_4431 [cytosol] → H+ [cytosol] + methylimidazoleacetic acid [cytosol] + NADH [cytosol]
   Genes: ALDH3A1

8. (No2)
   2.5253e-06 prot_Q16853 [extracellular] + pmet_HMR_4430 [cytosol] → H2O2 [cytosol] + methylimidazole-acetaldehyde [cytosol] + NH3 [cytosol]
   Genes: AOC3

9. (No3)
   5.144e-05 prot_P21397 [extracellular] + pmet_HMR_4430 [cytosol] → H2O2 [cytosol] + methylimidazole-acetaldehyde [cytosol] + NH3 [cytosol]
   Genes: MAOA

10. (No1)
   H2O [cytosol] + histamine [cytosol] + O2 [cytosol] + 2.5253e-06 prot_Q16853 [extracellular] → H2O2 [cytosol] + imidazole-4-acetaldehyde [cytosol] + NH3 [cytosol]
   Genes: AOC3

11. (arm)
   H2O + imidazole-4-acetaldehyde + NAD+ → pmet_HMR_8784  (cytosol)
   Genes: ALDH3A2 or ALDH2 or ALDH1B1 or ALDH9A1 or ALDH7A1

12. (No1)
   7.9365e-05 prot_P51648 [extracellular] + pmet_HMR_8784 [cytosol] → H+ [cytosol] + imidazole-4-acetate [cytosol] + NADH [cytosol]
   Genes: ALDH3A2

13. (No2)
   7.9365e-05 prot_P05091 [extracellular] + pmet_HMR_8784 [cytosol] → H+ [cytosol] + imidazole-4-acetate [cytosol] + NADH [cytosol]
   Genes: ALDH2

14. (No3)
   7.9365e-05 prot_P30837 [extracellular] + pmet_HMR_8784 [cytosol] → H+ [cytosol] + imidazole-4-acetate [cytosol] + NADH [cytosol]
   Genes: ALDH1B1

15. (No4)
   7.9365e-05 prot_P49189 [extracellular] + pmet_HMR_8784 [cytosol] → H+ [cytosol] + imidazole-4-acetate [cytosol] + NADH [cytosol]
   Genes: ALDH9A1

16. (No5)
   7.9365e-05 prot_P49419 [extracellular] + pmet_HMR_8784 [cytosol] → H+ [cytosol] + imidazole-4-acetate [cytosol] + NADH [cytosol]
   Genes: ALDH7A1

17. (No1)
   histidine [cytosol] + 1.0893e-06 prot_P42357 [extracellular] → NH3 [cytosol] + urocanate [cytosol]
   Genes: HAL

18. (No1)
   H2O [cytosol] + urocanate [cytosol] + 6.9502e-05 prot_Q96N76 [extracellular] → 4-imidazolone-5-propanoate [cytosol]
   Genes: UROC1

19. (No1)
   4-imidazolone-5-propanoate [cytosol] + H2O [cytosol] + 6.1728e-07 prot_Q96NU7 [extracellular] → N-formimino-L-glutamate [cytosol]
   Genes: AMDHD1

20. (reversible) (No1)
   N-formimino-L-glutamate [cytosol] + THF [cytosol] + 0.014393 prot_O95954 [extracellular] → 5-formiminotetrahydrofolate [cytosol] + glutamate [cytosol]
   Genes: FTCD

21. (No1)
   5-formiminotetrahydrofolate [cytosol] + glutamate [cytosol] + 0.014393 prot_O95954 [extracellular] → N-formimino-L-glutamate [cytosol] + THF [cytosol]
   Genes: FTCD

22. (reversible) (arm)
   glutamate + glycine + S-[2-carboxy-1-(1H-imidazol-4-yl)ethyl]-L-cysteine → pmet_HMR_5336_REV  (cytosol)
   Genes: SIRT2 or SIRT6 or ACER3 or SIRT1 or SIRT5 or OARD1 or ACY3 or MACROD1 or NAAA or SIRT3 or NTAQ1 or NTAN1 or SIRT7

23. (reversible) (No1)
   1.6614e-07 prot_Q8IXJ6 [extracellular] + pmet_HMR_5336_REV [cytosol] → 2 H+ [cytosol] + H2O [cytosol] + S-[2-carboxy-1-(1H-imidazol-4-yl)ethyl]glutathione [cytosol]
   Genes: SIRT2

24. (arm)
   2 H+ + H2O + S-[2-carboxy-1-(1H-imidazol-4-yl)ethyl]glutathione → pmet_HMR_5336  (cytosol)
   Genes: SIRT2 or SIRT6 or ACER3 or SIRT1 or SIRT5 or OARD1 or ACY3 or MACROD1 or NAAA or SIRT3 or NTAQ1 or NTAN1 or SIRT7

25. (No1)
   pmet_HMR_5336 [cytosol] + 1.6614e-07 prot_Q8IXJ6 [extracellular] → glutamate [cytosol] + glycine [cytosol] + S-[2-carboxy-1-(1H-imidazol-4-yl)ethyl]-L-cysteine [cytosol]
   Genes: SIRT2

26. (arm)
   acetyl-CoA + S-[2-carboxy-1-(1H-imidazol-4-yl)ethyl]-L-cysteine → pmet_HMR_5338  (cytosol)
   Genes: ELOVL5 or ELOVL1 or ELOVL7 or ELOVL6 or ELOVL2

27. (No1)
   pmet_HMR_5338 [cytosol] + 7.215e-06 prot_Q9NYP7 [extracellular] → CoA [cytosol] + N-acetyl-S-[2-carboxy-1-(1H-imidazol-4-yl)ethyl]-L-cysteine [cytosol]
   Genes: ELOVL5

28. (arm)
   H2O + N-acetyl-S-[2-carboxy-1-(1H-imidazol-4-yl)ethyl]-L-cysteine → pmet_HMR_5339  (cytosol)
   Genes: SIRT2 or SIRT6 or ACER3 or SIRT1 or SIRT5 or OARD1 or ACY3 or MACROD1 or NAAA or SIRT3 or NTAQ1 or NTAN1 or SIRT7

29. (No1)
   1.6614e-07 prot_Q8IXJ6 [extracellular] + pmet_HMR_5339 [cytosol] → acetate [cytosol] + S-[2-carboxy-1-(1H-imidazol-4-yl)ethyl]-L-cysteine [cytosol]
   Genes: SIRT2

30. (reversible) (arm)
   acetate + S-[2-carboxy-1-(1H-imidazol-4-yl)ethyl]-L-cysteine → pmet_HMR_5339_REV  (cytosol)
   Genes: SIRT2 or SIRT6 or ACER3 or SIRT1 or SIRT5 or OARD1 or ACY3 or MACROD1 or NAAA or SIRT3 or NTAQ1 or NTAN1 or SIRT7

31. (reversible) (No1)
   5.8603e-06 prot_Q8IXJ6 [extracellular] + pmet_HMR_5339_REV [cytosol] → H2O [cytosol] + N-acetyl-S-[2-carboxy-1-(1H-imidazol-4-yl)ethyl]-L-cysteine [cytosol]
   Genes: SIRT2

32. (reversible) (No2)
   5.8603e-06 prot_Q8N6T7 [extracellular] + pmet_HMR_5339_REV [cytosol] → H2O [cytosol] + N-acetyl-S-[2-carboxy-1-(1H-imidazol-4-yl)ethyl]-L-cysteine [cytosol]
   Genes: SIRT6

33. (reversible) (No3)
   5.8603e-06 prot_Q9NUN7 [extracellular] + pmet_HMR_5339_REV [cytosol] → H2O [cytosol] + N-acetyl-S-[2-carboxy-1-(1H-imidazol-4-yl)ethyl]-L-cysteine [cytosol]
   Genes: ACER3

34. (reversible) (No4)
   5.8603e-06 prot_Q96EB6 [extracellular] + pmet_HMR_5339_REV [cytosol] → H2O [cytosol] + N-acetyl-S-[2-carboxy-1-(1H-imidazol-4-yl)ethyl]-L-cysteine [cytosol]
   Genes: SIRT1

35. (reversible) (No5)
   5.8603e-06 prot_Q9NXA8 [extracellular] + pmet_HMR_5339_REV [cytosol] → H2O [cytosol] + N-acetyl-S-[2-carboxy-1-(1H-imidazol-4-yl)ethyl]-L-cysteine [cytosol]
   Genes: SIRT5

36. (reversible) (No6)
   5.8603e-06 prot_Q9Y530 [extracellular] + pmet_HMR_5339_REV [cytosol] → H2O [cytosol] + N-acetyl-S-[2-carboxy-1-(1H-imidazol-4-yl)ethyl]-L-cysteine [cytosol]
   Genes: OARD1

37. (reversible) (No7)
   9.1676e-05 prot_Q96HD9 [extracellular] + pmet_HMR_5339_REV [cytosol] → H2O [cytosol] + N-acetyl-S-[2-carboxy-1-(1H-imidazol-4-yl)ethyl]-L-cysteine [cytosol]
   Genes: ACY3

38. (reversible) (No8)
   5.8603e-06 prot_Q9BQ69 [extracellular] + pmet_HMR_5339_REV [cytosol] → H2O [cytosol] + N-acetyl-S-[2-carboxy-1-(1H-imidazol-4-yl)ethyl]-L-cysteine [cytosol]
   Genes: MACROD1

39. (reversible) (No9)
   5.8603e-06 prot_Q02083 [extracellular] + pmet_HMR_5339_REV [cytosol] → H2O [cytosol] + N-acetyl-S-[2-carboxy-1-(1H-imidazol-4-yl)ethyl]-L-cysteine [cytosol]
   Genes: NAAA

40. (reversible) (No10)
   5.8603e-06 prot_Q9NTG7 [extracellular] + pmet_HMR_5339_REV [cytosol] → H2O [cytosol] + N-acetyl-S-[2-carboxy-1-(1H-imidazol-4-yl)ethyl]-L-cysteine [cytosol]
   Genes: SIRT3

41. (reversible) (No11)
   5.8603e-06 prot_Q96HA8 [extracellular] + pmet_HMR_5339_REV [cytosol] → H2O [cytosol] + N-acetyl-S-[2-carboxy-1-(1H-imidazol-4-yl)ethyl]-L-cysteine [cytosol]
   Genes: NTAQ1

42. (reversible) (No12)
   5.8603e-06 prot_Q96AB6 [extracellular] + pmet_HMR_5339_REV [cytosol] → H2O [cytosol] + N-acetyl-S-[2-carboxy-1-(1H-imidazol-4-yl)ethyl]-L-cysteine [cytosol]
   Genes: NTAN1

43. (reversible) (No13)
   5.8603e-06 prot_Q9NRC8 [extracellular] + pmet_HMR_5339_REV [cytosol] → H2O [cytosol] + N-acetyl-S-[2-carboxy-1-(1H-imidazol-4-yl)ethyl]-L-cysteine [cytosol]
   Genes: SIRT7

44. (arm)
   H+ + H2O + S-[2-carboxy-1-(1H-imidazol-4-yl)ethyl]-L-cysteine → pmet_HMR_5340  (cytosol)
   Genes: SIRT2 or SIRT6 or ACER3 or SIRT1 or SIRT5 or OARD1 or ACY3 or MACROD1 or NAAA or SIRT3 or NTAQ1 or NTAN1 or SIRT7

45. (No1)
   1.6614e-07 prot_Q8IXJ6 [extracellular] + pmet_HMR_5340 [cytosol] → NH4+ [cytosol] + S-[2-carboxy-1-(1H-imidazol-4-yl)ethyl]-3-thiolactate [cytosol]
   Genes: SIRT2

46. (No2)
   1.6614e-07 prot_Q8N6T7 [extracellular] + pmet_HMR_5340 [cytosol] → NH4+ [cytosol] + S-[2-carboxy-1-(1H-imidazol-4-yl)ethyl]-3-thiolactate [cytosol]
   Genes: SIRT6

47. (No3)
   1.6614e-07 prot_Q9NUN7 [extracellular] + pmet_HMR_5340 [cytosol] → NH4+ [cytosol] + S-[2-carboxy-1-(1H-imidazol-4-yl)ethyl]-3-thiolactate [cytosol]
   Genes: ACER3

48. (No4)
   1.6614e-07 prot_Q96EB6 [extracellular] + pmet_HMR_5340 [cytosol] → NH4+ [cytosol] + S-[2-carboxy-1-(1H-imidazol-4-yl)ethyl]-3-thiolactate [cytosol]
   Genes: SIRT1

49. (No5)
   1.6614e-07 prot_Q9NXA8 [extracellular] + pmet_HMR_5340 [cytosol] → NH4+ [cytosol] + S-[2-carboxy-1-(1H-imidazol-4-yl)ethyl]-3-thiolactate [cytosol]
   Genes: SIRT5

50. (No6)
   1.6614e-07 prot_Q9Y530 [extracellular] + pmet_HMR_5340 [cytosol] → NH4+ [cytosol] + S-[2-carboxy-1-(1H-imidazol-4-yl)ethyl]-3-thiolactate [cytosol]
   Genes: OARD1

51. (No7)
   9.1676e-05 prot_Q96HD9 [extracellular] + pmet_HMR_5340 [cytosol] → NH4+ [cytosol] + S-[2-carboxy-1-(1H-imidazol-4-yl)ethyl]-3-thiolactate [cytosol]
   Genes: ACY3

52. (No8)
   1.6614e-07 prot_Q9BQ69 [extracellular] + pmet_HMR_5340 [cytosol] → NH4+ [cytosol] + S-[2-carboxy-1-(1H-imidazol-4-yl)ethyl]-3-thiolactate [cytosol]
   Genes: MACROD1

53. (No9)
   1.6614e-07 prot_Q02083 [extracellular] + pmet_HMR_5340 [cytosol] → NH4+ [cytosol] + S-[2-carboxy-1-(1H-imidazol-4-yl)ethyl]-3-thiolactate [cytosol]
   Genes: NAAA

54. (No10)
   1.6614e-07 prot_Q9NTG7 [extracellular] + pmet_HMR_5340 [cytosol] → NH4+ [cytosol] + S-[2-carboxy-1-(1H-imidazol-4-yl)ethyl]-3-thiolactate [cytosol]
   Genes: SIRT3

55. (No11)
   1.6614e-07 prot_Q96HA8 [extracellular] + pmet_HMR_5340 [cytosol] → NH4+ [cytosol] + S-[2-carboxy-1-(1H-imidazol-4-yl)ethyl]-3-thiolactate [cytosol]
   Genes: NTAQ1

56. (No12)
   1.6614e-07 prot_Q96AB6 [extracellular] + pmet_HMR_5340 [cytosol] → NH4+ [cytosol] + S-[2-carboxy-1-(1H-imidazol-4-yl)ethyl]-3-thiolactate [cytosol]
   Genes: NTAN1

57. (No13)
   1.6614e-07 prot_Q9NRC8 [extracellular] + pmet_HMR_5340 [cytosol] → NH4+ [cytosol] + S-[2-carboxy-1-(1H-imidazol-4-yl)ethyl]-3-thiolactate [cytosol]
   Genes: SIRT7

58. (No2)
   1.6614e-07 prot_Q8N6T7 [extracellular] + pmet_HMR_5339 [cytosol] → acetate [cytosol] + S-[2-carboxy-1-(1H-imidazol-4-yl)ethyl]-L-cysteine [cytosol]
   Genes: SIRT6

59. (No3)
   1.6614e-07 prot_Q9NUN7 [extracellular] + pmet_HMR_5339 [cytosol] → acetate [cytosol] + S-[2-carboxy-1-(1H-imidazol-4-yl)ethyl]-L-cysteine [cytosol]
   Genes: ACER3

60. (No4)
   1.6614e-07 prot_Q96EB6 [extracellular] + pmet_HMR_5339 [cytosol] → acetate [cytosol] + S-[2-carboxy-1-(1H-imidazol-4-yl)ethyl]-L-cysteine [cytosol]
   Genes: SIRT1

61. (No5)
   1.6614e-07 prot_Q9NXA8 [extracellular] + pmet_HMR_5339 [cytosol] → acetate [cytosol] + S-[2-carboxy-1-(1H-imidazol-4-yl)ethyl]-L-cysteine [cytosol]
   Genes: SIRT5

62. (No6)
   1.6614e-07 prot_Q9Y530 [extracellular] + pmet_HMR_5339 [cytosol] → acetate [cytosol] + S-[2-carboxy-1-(1H-imidazol-4-yl)ethyl]-L-cysteine [cytosol]
   Genes: OARD1

63. (No7)
   9.1676e-05 prot_Q96HD9 [extracellular] + pmet_HMR_5339 [cytosol] → acetate [cytosol] + S-[2-carboxy-1-(1H-imidazol-4-yl)ethyl]-L-cysteine [cytosol]
   Genes: ACY3

64. (No8)
   1.6614e-07 prot_Q9BQ69 [extracellular] + pmet_HMR_5339 [cytosol] → acetate [cytosol] + S-[2-carboxy-1-(1H-imidazol-4-yl)ethyl]-L-cysteine [cytosol]
   Genes: MACROD1

65. (No9)
   1.6614e-07 prot_Q02083 [extracellular] + pmet_HMR_5339 [cytosol] → acetate [cytosol] + S-[2-carboxy-1-(1H-imidazol-4-yl)ethyl]-L-cysteine [cytosol]
   Genes: NAAA

66. (No10)
   1.6614e-07 prot_Q9NTG7 [extracellular] + pmet_HMR_5339 [cytosol] → acetate [cytosol] + S-[2-carboxy-1-(1H-imidazol-4-yl)ethyl]-L-cysteine [cytosol]
   Genes: SIRT3

67. (No11)
   1.6614e-07 prot_Q96HA8 [extracellular] + pmet_HMR_5339 [cytosol] → acetate [cytosol] + S-[2-carboxy-1-(1H-imidazol-4-yl)ethyl]-L-cysteine [cytosol]
   Genes: NTAQ1

68. (No12)
   1.6614e-07 prot_Q96AB6 [extracellular] + pmet_HMR_5339 [cytosol] → acetate [cytosol] + S-[2-carboxy-1-(1H-imidazol-4-yl)ethyl]-L-cysteine [cytosol]
   Genes: NTAN1

69. (No13)
   1.6614e-07 prot_Q9NRC8 [extracellular] + pmet_HMR_5339 [cytosol] → acetate [cytosol] + S-[2-carboxy-1-(1H-imidazol-4-yl)ethyl]-L-cysteine [cytosol]
   Genes: SIRT7

70. (No2)
   pmet_HMR_5338 [cytosol] + 7.215e-06 prot_Q9BW60 [extracellular] → CoA [cytosol] + N-acetyl-S-[2-carboxy-1-(1H-imidazol-4-yl)ethyl]-L-cysteine [cytosol]
   Genes: ELOVL1

71. (No3)
   pmet_HMR_5338 [cytosol] + 7.215e-06 prot_A1L3X0 [extracellular] → CoA [cytosol] + N-acetyl-S-[2-carboxy-1-(1H-imidazol-4-yl)ethyl]-L-cysteine [cytosol]
   Genes: ELOVL7

72. (No4)
   pmet_HMR_5338 [cytosol] + 7.215e-06 prot_Q9H5J4 [extracellular] → CoA [cytosol] + N-acetyl-S-[2-carboxy-1-(1H-imidazol-4-yl)ethyl]-L-cysteine [cytosol]
   Genes: ELOVL6

73. (No5)
   pmet_HMR_5338 [cytosol] + 7.215e-06 prot_Q9NXB9 [extracellular] → CoA [cytosol] + N-acetyl-S-[2-carboxy-1-(1H-imidazol-4-yl)ethyl]-L-cysteine [cytosol]
   Genes: ELOVL2

74. (No2)
   pmet_HMR_5336 [cytosol] + 1.6614e-07 prot_Q8N6T7 [extracellular] → glutamate [cytosol] + glycine [cytosol] + S-[2-carboxy-1-(1H-imidazol-4-yl)ethyl]-L-cysteine [cytosol]
   Genes: SIRT6

75. (No3)
   pmet_HMR_5336 [cytosol] + 1.6614e-07 prot_Q9NUN7 [extracellular] → glutamate [cytosol] + glycine [cytosol] + S-[2-carboxy-1-(1H-imidazol-4-yl)ethyl]-L-cysteine [cytosol]
   Genes: ACER3

76. (No4)
   pmet_HMR_5336 [cytosol] + 1.6614e-07 prot_Q96EB6 [extracellular] → glutamate [cytosol] + glycine [cytosol] + S-[2-carboxy-1-(1H-imidazol-4-yl)ethyl]-L-cysteine [cytosol]
   Genes: SIRT1

77. (No5)
   pmet_HMR_5336 [cytosol] + 1.6614e-07 prot_Q9NXA8 [extracellular] → glutamate [cytosol] + glycine [cytosol] + S-[2-carboxy-1-(1H-imidazol-4-yl)ethyl]-L-cysteine [cytosol]
   Genes: SIRT5

78. (No6)
   pmet_HMR_5336 [cytosol] + 1.6614e-07 prot_Q9Y530 [extracellular] → glutamate [cytosol] + glycine [cytosol] + S-[2-carboxy-1-(1H-imidazol-4-yl)ethyl]-L-cysteine [cytosol]
   Genes: OARD1

79. (No7)
   9.1676e-05 prot_Q96HD9 [extracellular] + pmet_HMR_5336 [cytosol] → glutamate [cytosol] + glycine [cytosol] + S-[2-carboxy-1-(1H-imidazol-4-yl)ethyl]-L-cysteine [cytosol]
   Genes: ACY3

80. (No8)
   pmet_HMR_5336 [cytosol] + 1.6614e-07 prot_Q9BQ69 [extracellular] → glutamate [cytosol] + glycine [cytosol] + S-[2-carboxy-1-(1H-imidazol-4-yl)ethyl]-L-cysteine [cytosol]
   Genes: MACROD1

81. (No9)
   pmet_HMR_5336 [cytosol] + 1.6614e-07 prot_Q02083 [extracellular] → glutamate [cytosol] + glycine [cytosol] + S-[2-carboxy-1-(1H-imidazol-4-yl)ethyl]-L-cysteine [cytosol]
   Genes: NAAA

82. (No10)
   pmet_HMR_5336 [cytosol] + 1.6614e-07 prot_Q9NTG7 [extracellular] → glutamate [cytosol] + glycine [cytosol] + S-[2-carboxy-1-(1H-imidazol-4-yl)ethyl]-L-cysteine [cytosol]
   Genes: SIRT3

83. (No11)
   pmet_HMR_5336 [cytosol] + 1.6614e-07 prot_Q96HA8 [extracellular] → glutamate [cytosol] + glycine [cytosol] + S-[2-carboxy-1-(1H-imidazol-4-yl)ethyl]-L-cysteine [cytosol]
   Genes: NTAQ1

84. (No12)
   pmet_HMR_5336 [cytosol] + 1.6614e-07 prot_Q96AB6 [extracellular] → glutamate [cytosol] + glycine [cytosol] + S-[2-carboxy-1-(1H-imidazol-4-yl)ethyl]-L-cysteine [cytosol]
   Genes: NTAN1

85. (No13)
   pmet_HMR_5336 [cytosol] + 1.6614e-07 prot_Q9NRC8 [extracellular] → glutamate [cytosol] + glycine [cytosol] + S-[2-carboxy-1-(1H-imidazol-4-yl)ethyl]-L-cysteine [cytosol]
   Genes: SIRT7

86. (reversible) (arm)
   S-[2-carboxy-1-(1H-imidazol-4-yl)ethyl]glutathione → pmet_HMR_5337_REV  (cytosol)
   Genes: COX10 or ARID4B or DHDDS or UBIAD1 or TYW2

87. (reversible) (No1)
   2.8935e-08 prot_Q12887 [extracellular] + pmet_HMR_5337_REV [cytosol] → GSH [cytosol] + urocanate [cytosol]
   Genes: COX10

88. (arm)
   GSH + urocanate → pmet_HMR_5337  (cytosol)
   Genes: COX10 or ARID4B or DHDDS or UBIAD1 or TYW2

89. (No1)
   pmet_HMR_5337 [cytosol] + 2.0276e-07 prot_Q12887 [extracellular] → S-[2-carboxy-1-(1H-imidazol-4-yl)ethyl]glutathione [cytosol]
   Genes: COX10

90. (No2)
   pmet_HMR_5337 [cytosol] + 2.0276e-07 prot_Q4LE39 [extracellular] → S-[2-carboxy-1-(1H-imidazol-4-yl)ethyl]glutathione [cytosol]
   Genes: ARID4B

91. (No3)
   pmet_HMR_5337 [cytosol] + 2.0276e-07 prot_Q86SQ9 [extracellular] → S-[2-carboxy-1-(1H-imidazol-4-yl)ethyl]glutathione [cytosol]
   Genes: DHDDS

92. (No4)
   pmet_HMR_5337 [cytosol] + 2.0276e-07 prot_Q9Y5Z9 [extracellular] → S-[2-carboxy-1-(1H-imidazol-4-yl)ethyl]glutathione [cytosol]
   Genes: UBIAD1

93. (No5)
   pmet_HMR_5337 [cytosol] + 2.0276e-07 prot_Q53H54 [extracellular] → S-[2-carboxy-1-(1H-imidazol-4-yl)ethyl]glutathione [cytosol]
   Genes: TYW2

94. (reversible) (No2)
   2.8935e-08 prot_Q4LE39 [extracellular] + pmet_HMR_5337_REV [cytosol] → GSH [cytosol] + urocanate [cytosol]
   Genes: ARID4B

95. (reversible) (No3)
   2.8935e-08 prot_Q86SQ9 [extracellular] + pmet_HMR_5337_REV [cytosol] → GSH [cytosol] + urocanate [cytosol]
   Genes: DHDDS

96. (reversible) (No4)
   2.8935e-08 prot_Q9Y5Z9 [extracellular] + pmet_HMR_5337_REV [cytosol] → GSH [cytosol] + urocanate [cytosol]
   Genes: UBIAD1

97. (reversible) (No5)
   2.8935e-08 prot_Q53H54 [extracellular] + pmet_HMR_5337_REV [cytosol] → GSH [cytosol] + urocanate [cytosol]
   Genes: TYW2

98. (reversible) (No2)
   1.6614e-07 prot_Q8N6T7 [extracellular] + pmet_HMR_5336_REV [cytosol] → 2 H+ [cytosol] + H2O [cytosol] + S-[2-carboxy-1-(1H-imidazol-4-yl)ethyl]glutathione [cytosol]
   Genes: SIRT6

99. (reversible) (No3)
   1.6614e-07 prot_Q9NUN7 [extracellular] + pmet_HMR_5336_REV [cytosol] → 2 H+ [cytosol] + H2O [cytosol] + S-[2-carboxy-1-(1H-imidazol-4-yl)ethyl]glutathione [cytosol]
   Genes: ACER3

100. (reversible) (No4)
   1.6614e-07 prot_Q96EB6 [extracellular] + pmet_HMR_5336_REV [cytosol] → 2 H+ [cytosol] + H2O [cytosol] + S-[2-carboxy-1-(1H-imidazol-4-yl)ethyl]glutathione [cytosol]
   Genes: SIRT1

101. (reversible) (No5)
   1.6614e-07 prot_Q9NXA8 [extracellular] + pmet_HMR_5336_REV [cytosol] → 2 H+ [cytosol] + H2O [cytosol] + S-[2-carboxy-1-(1H-imidazol-4-yl)ethyl]glutathione [cytosol]
   Genes: SIRT5

102. (reversible) (No6)
   1.6614e-07 prot_Q9Y530 [extracellular] + pmet_HMR_5336_REV [cytosol] → 2 H+ [cytosol] + H2O [cytosol] + S-[2-carboxy-1-(1H-imidazol-4-yl)ethyl]glutathione [cytosol]
   Genes: OARD1

103. (reversible) (No7)
   9.1676e-05 prot_Q96HD9 [extracellular] + pmet_HMR_5336_REV [cytosol] → 2 H+ [cytosol] + H2O [cytosol] + S-[2-carboxy-1-(1H-imidazol-4-yl)ethyl]glutathione [cytosol]
   Genes: ACY3

104. (reversible) (No8)
   1.6614e-07 prot_Q9BQ69 [extracellular] + pmet_HMR_5336_REV [cytosol] → 2 H+ [cytosol] + H2O [cytosol] + S-[2-carboxy-1-(1H-imidazol-4-yl)ethyl]glutathione [cytosol]
   Genes: MACROD1

105. (reversible) (No9)
   1.6614e-07 prot_Q02083 [extracellular] + pmet_HMR_5336_REV [cytosol] → 2 H+ [cytosol] + H2O [cytosol] + S-[2-carboxy-1-(1H-imidazol-4-yl)ethyl]glutathione [cytosol]
   Genes: NAAA

106. (reversible) (No10)
   1.6614e-07 prot_Q9NTG7 [extracellular] + pmet_HMR_5336_REV [cytosol] → 2 H+ [cytosol] + H2O [cytosol] + S-[2-carboxy-1-(1H-imidazol-4-yl)ethyl]glutathione [cytosol]
   Genes: SIRT3

107. (reversible) (No11)
   1.6614e-07 prot_Q96HA8 [extracellular] + pmet_HMR_5336_REV [cytosol] → 2 H+ [cytosol] + H2O [cytosol] + S-[2-carboxy-1-(1H-imidazol-4-yl)ethyl]glutathione [cytosol]
   Genes: NTAQ1

108. (reversible) (No12)
   1.6614e-07 prot_Q96AB6 [extracellular] + pmet_HMR_5336_REV [cytosol] → 2 H+ [cytosol] + H2O [cytosol] + S-[2-carboxy-1-(1H-imidazol-4-yl)ethyl]glutathione [cytosol]
   Genes: NTAN1

109. (reversible) (No13)
   1.6614e-07 prot_Q9NRC8 [extracellular] + pmet_HMR_5336_REV [cytosol] → 2 H+ [cytosol] + H2O [cytosol] + S-[2-carboxy-1-(1H-imidazol-4-yl)ethyl]glutathione [cytosol]
   Genes: SIRT7

110. (arm)
   H2O + imidazole-4-acetaldehyde + NAD+ → pmet_HMR_8786  (mitochondria)
   Genes: ALDH2 or ALDH1B1 or ALDH7A1

111. (No1)
   7.9365e-05 prot_P05091 [extracellular] + pmet_HMR_8786 [mitochondria] → H+ [mitochondria] + imidazole-4-acetate [mitochondria] + NADH [mitochondria]
   Genes: ALDH2

112. (No2)
   7.9365e-05 prot_P30837 [extracellular] + pmet_HMR_8786 [mitochondria] → H+ [mitochondria] + imidazole-4-acetate [mitochondria] + NADH [mitochondria]
   Genes: ALDH1B1

113. (No3)
   7.9365e-05 prot_P49419 [extracellular] + pmet_HMR_8786 [mitochondria] → H+ [mitochondria] + imidazole-4-acetate [mitochondria] + NADH [mitochondria]
   Genes: ALDH7A1

Genes: DDC, HNMT, MAOB, AOC3, MAOA, ALDH3B1, ALDH3A1, HAL, FTCD, AMDHD1, UROC1, SIRT2, SIRT6, ACER3, SIRT1, SIRT5, OARD1, ACY3, MACROD1, NAAA, SIRT3, NTAQ1, NTAN1, SIRT7, COX10, ARID4B, DHDDS, UBIAD1, TYW2, ELOVL5, ELOVL1, ELOVL7, ELOVL6, ELOVL2, ALDH3A2, ALDH2, ALDH1B1, ALDH9A1, ALDH7A1

Subsystem: Histidine metabolism